One subsystem of B_producta (DriesClose/Validation-PaRMMoSaHN), a genome-scale metabolic model of an organism or community that the file does not name: 4 reactions and 3 genes.

- NH3 + ATP + Undecaprenyl-diphospho-N-acetylmuramoyl-(N-acetylglucosamine)-L-alanyl-D-glutamyl-L-lysyl-D-alanyl-D-alanine => Phosphate + H+ + ADP + Undecaprenyl-diphospho-N-acetylmuramoyl-(N-acetylglucosamine)-L-alanyl-D-glutaminyl-L-lysyl-D-alanyl-D-alanine in the cytosol. glutamine synthetase, putative (EC 6.3.1.2), encoded by OCPOBL_16920 or OCPOBL_18755.
- NH3 + ATP + Undecaprenyl-diphospho-N-acetylmuramoyl--N-acetylglucosamine-L-ala-D-glu-meso-2-6-diaminopimeloyl-D-ala-D-ala => Phosphate + H+ + ADP + Undecaprenyl-diphospho-N-acetylmuramoyl-(N-acetylglucosamine)-L-alanyl-D-glutaminyl-meso-2,6-diaminopimeloyl-D-alanyl-D-alanine in the cytosol. glutamine synthetase, putative (EC 6.3.1.2), encoded by OCPOBL_16920 or OCPOBL_18755.
- NH3 + ATP + L-Glutamate => Phosphate + H+ + ADP + L-Glutamine in the cytosol. L-Glutamate:ammonia ligase (ADP-forming) (EC 6.3.1.2), encoded by OCPOBL_16920 or OCPOBL_18755.
- 2 H+ + 2-Oxoglutarate + L-Glutamine + 2 Reducedferredoxin => 2 L-Glutamate + 2 Oxidizedferredoxin in the cytosol. L-Glutamate:ferredoxin oxidoreductase (transaminating) (EC 1.4.7.1), encoded by OCPOBL_18780.

Subsystem: ammonia assimilation cycle II